One subsystem of AGORA2 Bacteroides ovatus ATCC 8483, a genome-scale metabolic model of Bacteroides ovatus ATCC 8483, version 2.01: 3 reactions and 5 genes.

reaction | equation | compartment | EC | gene rule | PMID
acetoin dehydrogenase complex | (R)-Acetoin + CoA + NAD+ <=> Acetaldehyde + Acetyl-CoA + H+ + NADH | cytosol | 2.3.1.190 | 411476.11.peg.1522 and 411476.11.peg.1524 and 411476.11.peg.1525 | -
Butyrate kinase, reversible | ATP + Butyrate <=> ADP + Butanoyl phosphate | cytosol | 2.7.2.7 | 411476.11.peg.588 | -
Phosphate butyryltransferase (EC 2.3.1.19) | Butanoyl-CoA + phosphate <=> Butanoyl phosphate + CoA | cytosol | 2.3.1.19 | 411476.11.peg.587 | -

Subsystem: Butanoate metabolism